AGORA2 Salmonella enterica subsp enterica serovar Agona str 41 E 09: Purine catabolism
Organism: Salmonella enterica subsp enterica serovar Agona str 41 E 09
17 reactions and 23 genes.

1. 5aizc decarboxylase (5AIZCDC), EC 4.1.1.21
   5-amino-1-(5-phospho-D-ribosyl)imidazole-4-carboxylate + H+ -> 5-amino-1-(5-phospho-D-ribosyl)imidazole + CO2  (cytosol)
   Genes: (SA41_RS12080 and SA41_RS12085) or SA41_RS12085 or SA41_RS12080

2. 5-Hydroxyisourate amidohydrolase (5HISAH)
   5-Hydroxyisourate + H2O <-> 5-Hydroxy-2-oxo-4-ureido-2,5-dihydro-1H-imidazole-5-carboxylate + H+  (cytosol)
   Genes: SA41_RS13410 or WP_000459942.1 or WP_000126601.1

3. Adenosine Deaminase (ADA), EC 3.5.4.4
   Adenosine + H2O + H+ -> Inosine + Ammonium  (cytosol)
   Genes: WP_000565565.1 or SA41_RS15555

4. Purine-Nucleoside Phosphorylase (Inosine) (PUNP5), EC 2.4.2.1, 2.4.2.15
   Inosine + phosphate <-> Hypoxanthine + alpha-D-Ribose 1-phosphate  (cytosol)
   Genes: SA41_RS16485 or SA41_RS25110 or (WP_001119748.1 or WP_000224864.1)

5. Purine-Nucleoside Phosphorylase (Deoxyinosine) (PUNP6), EC 2.4.2.1, 2.4.2.4
   Deoxyinosine + phosphate <-> 2-Deoxy-D-ribose 1-phosphate + Hypoxanthine  (cytosol)
   Genes: SA41_RS16485 or SA41_RS25110 or (WP_000224864.1 or WP_001119748.1)

6. Purine-Nucleoside Phosphorylase (Deoxyadenosine) (PUNP2), EC 2.4.2.1
   2-deoxyadenosine + phosphate <-> 2-Deoxy-D-ribose 1-phosphate + Adenine  (cytosol)
   Genes: SA41_RS16485 or SA41_RS25110 or (WP_000224864.1 or WP_001119748.1)

7. Purine-Nucleoside Phosphorylase (Deoxyguanosine) (PUNP4), EC 2.4.2.1, 2.4.2.4
   Deoxyguanosine + phosphate <-> 2-Deoxy-D-ribose 1-phosphate + Guanine  (cytosol)
   Genes: SA41_RS16485 or SA41_RS25110 or (WP_000224864.1 or WP_001119748.1)

8. Guanine Deaminase (GUAD), EC 3.5.4.3
   Guanine + H2O + H+ -> Ammonium + Xanthine  (cytosol)
   Genes: WP_000565565.1 or SA41_RS15555

9. Xanthine phosphoribosyltransferase, reversible (XPPTr), EC 2.4.2.22, 2.4.2.8
   Diphosphate + Xanthosine 5-phosphate <-> 5-Phospho-alpha-D-ribose 1-diphosphate + Xanthine  (cytosol)
   Genes: SA41_RS20705 or SA41_RS18155 or WP_001292018.1

10. Purine-Nucleoside Phosphorylase (Guanosine) (PUNP3), EC 2.4.2.1, 2.4.2.15
   Guanosine + phosphate <-> Guanine + alpha-D-Ribose 1-phosphate  (cytosol)
   Genes: SA41_RS16485 or SA41_RS25110 or (WP_001119748.1 or WP_000224864.1)

11. Purine nucleoside:orthophosphate ribosyltransferase (PNSDOPRT)
   Nebularine + phosphate <-> Purine + alpha-D-Ribose 1-phosphate  (cytosol)
   Genes: WP_001119748.1 or WP_000224864.1

12. adenosine hydrolase (ADNUC), EC 3.2.2.8
   Adenosine + H2O -> Adenine + D-ribose  (cytosol)
   Genes: SA41_RS16875

13. allantoinase (ALLTN), EC 3.5.2.5
   Allantoin + H2O -> allantoate + H+  (cytosol)
   Genes: SA41_RS12135

14. Allantoate amidinohydrolase (ALLTAH), EC 3.5.3.4
   allantoate + H2O <-> (-)-Ureidoglycolate + Urea  (cytosol)
   Genes: WP_000195681.1

15. ureidoglycolate dehydrogenase (URDGLYCD), EC 1.1.1.154
   NAD+ + (-)-Ureidoglycolate -> H+ + NADH + Oxalureate  (cytosol)
   Genes: (WP_000703929.1 or SA41_RS12110 or WP_000104231.1) or (WP_000703929.1 or SA41_RS12110 or WP_000104231.1)

16. (S)-urdglyc[c]:nad[c]P+ oxidoreductase (URDGLYCR), EC 1.1.1.154
   NADP+ + (-)-Ureidoglycolate <-> H+ + NADPH + Oxalureate  (cytosol)
   Genes: (WP_000703929.1 or SA41_RS12110 or WP_000104231.1) or (WP_000703929.1 or SA41_RS12110 or WP_000104231.1)

17. 5-Nucleotidase (IMP) (NTD11), EC 3.1.3.5, 3.1.3.99
   H2O + IMP -> Inosine + phosphate  (cytosol)
   Genes: SA41_RS16790 or SA41_RS12275 or SA41_RS24890

Genes: SA41_RS12080, SA41_RS12085, SA41_RS13410, WP_000459942.1, WP_000126601.1, WP_000565565.1, SA41_RS15555, SA41_RS16875, WP_000195681.1, SA41_RS12135, SA41_RS16790, SA41_RS12275, SA41_RS24890, WP_001119748.1, WP_000224864.1, SA41_RS16485, SA41_RS25110, WP_000703929.1, SA41_RS12110, WP_000104231.1, SA41_RS20705, SA41_RS18155, WP_001292018.1